Gut microbiome atlas model msp_1257: Aminoacyl-tRNA biosynthesis
Organism: [Clostridium] sp. CAG:921 (metagenomic species pangenome msp_1257)
17 reactions.
The model file names no subsystems; reactions are grouped by the subsystem or pathway that their identifiers have in BiGG, VMH, KEGG or MetaCyc, so a group may be only a fragment of its pathway.

- ATP + H+ + L-Tyrosine + tRNA(Tyr) => PPi + AMP + L-Tyrosyl-tRNA(Tyr) in the cytosol. L-Tyrosine:tRNA(Tyr) ligase (AMP-forming) (EC 6.1.1.1), no gene assigned.
- ATP + L-Alanine + H+ + tRNA(Ala) => PPi + AMP + L-Alanyl-tRNA in the cytosol. L-Alanine:tRNA(Ala) ligase (AMP-forming) (EC 6.1.1.7), no gene assigned.
- ATP + L-Arginine + H+ + tRNA(Arg) => PPi + AMP + L-Arginyl-tRNA in the cytosol. L-Arginine:tRNA(Arg) ligase (AMP-forming) (EC 6.1.1.19), no gene assigned.
- ATP + H+ + L-Asparagine + tRNA(Asn) => PPi + AMP + Asn-tRNA(Asn) in the cytosol. L-Asparagine:tRNA(Asn) ligase (AMP-forming) (EC 6.1.1.22), no gene assigned.
- ATP + H+ + L-Cysteine + tRNA(Cys) => PPi + AMP + L-Cysteinyl-tRNA(Cys) in the cytosol. L-Cysteine:tRNA(Cys) ligase (AMP-forming) (EC 6.1.1.16), no gene assigned.
- ATP + Glycine + H+ + tRNA(Gly) => PPi + AMP + Glycyl-tRNA(Gly) in the cytosol. Glycine:tRNA(Gly) ligase (AMP-forming) (EC 6.1.1.14), no gene assigned.
- ATP + H+ + L-Histidine + tRNA(His) => PPi + AMP + L-Histidyl-tRNA(His) in the cytosol. L-Histidine:tRNA(His) ligase (AMP-forming) (EC 6.1.1.21), no gene assigned.
- ATP + H+ + L-Isoleucine + tRNA(Ile) => PPi + AMP + L-Isoleucyl-tRNA(Ile) in the cytosol. L-Isoleucine:tRNA(Ile) ligase (AMP-forming) (EC 6.1.1.5), no gene assigned.
- ATP + H+ + L-Leucine + tRNA(Leu) => PPi + AMP + L-Leucyl-tRNA in the cytosol. L-Leucine:tRNA(Leu) ligase (AMP-forming) (EC 6.1.1.4), no gene assigned.
- ATP + L-Methionine + H+ + tRNA(Met) => PPi + AMP + L-Methionyl-tRNA in the cytosol. L-Methionine:tRNAMet ligase (AMP-forming) (EC 6.1.1.10), no gene assigned.
- ATP + L-Phenylalanine + H+ + tRNA(Phe) => PPi + AMP + L-Phenylalanyl-tRNA(Phe) in the cytosol. L-Phenylalanine:tRNA(Ala) ligase (AMP-forming) (EC 6.1.1.20), no gene assigned.
- ATP + H+ + L-Proline + tRNA(Pro) => PPi + AMP + L-Prolyl-tRNA(Pro) in the cytosol. L-Proline:tRNA(Pro) ligase (AMP-forming) (EC 6.1.1.15), no gene assigned.
- ATP + L-Serine + tRNA(Ser) => PPi + AMP + L-Seryl-tRNA(Ser) in the cytosol. L-Serine:tRNA(Ser) ligase (AMP-forming) (EC 6.1.1.11), no gene assigned.
- ATP + L-Threonine + tRNA(Thr) => PPi + AMP + L-Threonyl-tRNA(Thr) in the cytosol. L-Threonine:tRNA(Thr) ligase (AMP-forming) (EC 6.1.1.3), no gene assigned.
- ATP + L-Tryptophan + H+ + tRNA(Trp) => PPi + AMP + L-Tryptophanyl-tRNA(Trp) in the cytosol. L-Tryptophan -tRNA(Trp) ligase (AMP-forming) (EC 6.1.1.2), no gene assigned.
- ATP + H+ + L-Valine + tRNA(Val) => PPi + AMP + L-Valyl-tRNA(Val) in the cytosol. L-Valine:tRNAVal ligase (AMP-forming) (EC 6.1.1.9), no gene assigned.
- ATP + L-Aspartate + H+ + tRNA(Asp) => PPi + AMP + L-Aspartyl-tRNA(Asp) in the cytosol. L-Aspartate:tRNA(Asp) ligase (AMP-forming) (EC 6.1.1.12, 6.1.1.23), no gene assigned.